A KEGG organism pathway
Organism: Thermomonas carbonis (Prokaryotes > Bacteria > other Gammaproteobacteria > Thermomonas)
Genes are placed on KEGG's reference pathway by orthology. The organism may not use every step.

[Reaction sequence 1]
1) L-Glutamate => L-Glutamyl-tRNA(Glu). tRNA(Glu) + L-Glutamate + ATP <=> L-Glutamyl-tRNA(Glu) + Diphosphate + AMP (R05578, EC 6.1.1.17). Catalysed by glutamyl-tRNA synthetase: gltX (H9L16_09435).
2) L-Glutamyl-tRNA(Glu) => (S)-4-Amino-5-oxopentanoate. L-Glutamyl-tRNA(Glu) + NADPH + H+ <=> (S)-4-Amino-5-oxopentanoate + tRNA(Glu) + NADP+ (R04109, EC 1.2.1.70). Catalysed by glutamyl-tRNA reductase: H9L16_09025.
3) (S)-4-Amino-5-oxopentanoate => 5-Aminolevulinate. 5-Aminolevulinate <=> (S)-4-Amino-5-oxopentanoate (R02272, EC 5.4.3.8). Catalysed by glutamate-1-semialdehyde 2,1-aminomutase: hemL (H9L16_02440).
4) 5-Aminolevulinate => Porphobilinogen. 2 5-Aminolevulinate <=> Porphobilinogen + 2 H2O (R00036, EC 4.2.1.24). Catalysed by porphobilinogen synthase: hemB (H9L16_04475).
5) Porphobilinogen => Hydroxymethylbilane. 4 Porphobilinogen + H2O <=> Hydroxymethylbilane + 4 Ammonia (R00084, EC 2.5.1.61). Catalysed by hydroxymethylbilane synthase: hemC (H9L16_06480).
6) Hydroxymethylbilane => Uroporphyrinogen III. Hydroxymethylbilane <=> Uroporphyrinogen III + H2O (R03165, EC 4.2.1.75). Catalysed by uroporphyrinogen-III synthase: H9L16_04330.
7) Uroporphyrinogen III => Coproporphyrinogen III. Uroporphyrinogen III <=> Coproporphyrinogen III + 4 CO2 (R03197, EC 4.1.1.37). Catalysed by uroporphyrinogen decarboxylase: H9L16_01570.
8) Coproporphyrinogen III => Protoporphyrinogen IX. Coproporphyrinogen III + Oxygen <=> Protoporphyrinogen IX + 2 CO2 + 2 H2O (R03220, EC 1.3.3.3). Catalysed by coproporphyrinogen III oxidase: hemF (H9L16_04345). Alternatively: Coproporphyrinogen III + 2 S-Adenosyl-L-methionine <=> Protoporphyrinogen IX + 2 CO2 + 2 L-Methionine + 2 5'-Deoxyadenosine (R06895, EC 1.3.98.3). Catalysed by oxygen-independent coproporphyrinogen III oxidase: hemN (H9L16_15960).
9) Protoporphyrinogen IX => Protoporphyrin. Protoporphyrinogen IX + 3 Acceptor <=> Protoporphyrin + 3 Reduced acceptor (R12605, EC 1.3.99.-). Catalysed by protoporphyrinogen IX oxidase: H9L16_09835.
10) Protoporphyrin => Heme. Protoporphyrin + Fe2+ <=> Heme + 2 H+ (R00310, EC 4.98.1.1). Catalysed by protoporphyrin/coproporphyrin ferrochelatase: hemH (H9L16_04820).

[Reaction sequence 2]
1) Malonyl-[acyl-carrier protein] => Malonyl-[acp] methyl ester. S-Adenosyl-L-methionine + Malonyl-[acyl-carrier protein] <=> S-Adenosyl-L-homocysteine + Malonyl-[acp] methyl ester (R09543, EC 2.1.1.197). Catalysed by malonyl-CoA O-methyltransferase: bioC (H9L16_04945).
2) Malonyl-[acp] methyl ester => 3-Ketoglutaryl-[acp] methyl ester. Malonyl-[acp] methyl ester + Malonyl-[acyl-carrier protein] <=> 3-Ketoglutaryl-[acp] methyl ester + CO2 + Acyl-carrier protein (R10115, EC 2.3.1.179, 2.3.1.41). Catalysed by 3-oxoacyl-[acyl-carrier-protein] synthase I: H9L16_13275, fabB (H9L16_15410); 3-oxoacyl-[acyl-carrier-protein] synthase II: fabF (H9L16_10715), H9L16_12980, H9L16_13260.
3) 3-Ketoglutaryl-[acp] methyl ester => 3-Hydroxyglutaryl-[acp] methyl ester. 3-Ketoglutaryl-[acp] methyl ester + NADPH + H+ <=> 3-Hydroxyglutaryl-[acp] methyl ester + NADP+ (R10116, EC 1.1.1.100). Catalysed by 3-oxoacyl-[acyl-carrier protein] reductase: fabG (H9L16_10705), H9L16_12770, fabG (H9L16_13265).
4) 3-Hydroxyglutaryl-[acp] methyl ester => Enoylglutaryl-[acp] methyl ester. 3-Hydroxyglutaryl-[acp] methyl ester <=> Enoylglutaryl-[acp] methyl ester + H2O (R10117, EC 4.2.1.59). Catalysed by 3-hydroxyacyl-[acyl-carrier-protein] dehydratase: fabZ (H9L16_00240).
5) Enoylglutaryl-[acp] methyl ester => Glutaryl-[acp] methyl ester. Enoylglutaryl-[acp] methyl ester + NADPH + H+ <=> Glutaryl-[acp] methyl ester + NADP+ (R10118, EC 1.3.1.10). Catalysed by enoyl-[acyl-carrier protein] reductase I: H9L16_10405.
6) Glutaryl-[acp] methyl ester => 3-Ketopimeloyl-[acp] methyl ester. Glutaryl-[acp] methyl ester + Malonyl-[acyl-carrier protein] <=> 3-Ketopimeloyl-[acp] methyl ester + CO2 + Acyl-carrier protein (R10119, EC 2.3.1.179, 2.3.1.41). Catalysed by 3-oxoacyl-[acyl-carrier-protein] synthase I: H9L16_13275, fabB; 3-oxoacyl-[acyl-carrier-protein] synthase II: fabF, H9L16_12980, H9L16_13260.
7) 3-Ketopimeloyl-[acp] methyl ester => 3-Hydroxypimeloyl-[acp] methyl ester. 3-Ketopimeloyl-[acp] methyl ester + NADPH + H+ <=> 3-Hydroxypimeloyl-[acp] methyl ester + NADP+ (R10120, EC 1.1.1.100). Catalysed by 3-oxoacyl-[acyl-carrier protein] reductase: fabG, H9L16_12770.
8) 3-Hydroxypimeloyl-[acp] methyl ester => Enoylpimeloyl-[acp] methyl ester. 3-Hydroxypimeloyl-[acp] methyl ester <=> Enoylpimeloyl-[acp] methyl ester + H2O (R10121, EC 4.2.1.59). Catalysed by 3-hydroxyacyl-[acyl-carrier-protein] dehydratase: fabZ.
9) Enoylpimeloyl-[acp] methyl ester => Pimeloyl-[acyl-carrier protein] methyl ester. Enoylpimeloyl-[acp] methyl ester + NADPH + H+ <=> Pimeloyl-[acyl-carrier protein] methyl ester + NADP+ (R10122, EC 1.3.1.10). Catalysed by enoyl-[acyl-carrier protein] reductase I: H9L16_10405.
10) Pimeloyl-[acyl-carrier protein] methyl ester => Pimeloyl-[acyl-carrier protein]. Pimeloyl-[acyl-carrier protein] methyl ester + H2O <=> Pimeloyl-[acyl-carrier protein] + Methanol (R09725, EC 3.1.1.85). Catalysed by pimeloyl-[acyl-carrier protein] methyl ester esterase: bioH (H9L16_04950).

[Reaction sequence 3]
1) GTP => 2,5-Diamino-6-(5-phospho-D-ribosylamino)pyrimidin-4(3H)-one. GTP + 4 H2O <=> Formate + 2,5-Diamino-6-(5-phospho-D-ribosylamino)pyrimidin-4(3H)-one + 2 Orthophosphate (R00425, EC 3.5.4.25). Catalysed by 3,4-dihydroxy 2-butanone 4-phosphate synthase / GTP cyclohydrolase II: ribB (H9L16_07900).
2) 2,5-Diamino-6-(5-phospho-D-ribosylamino)pyrimidin-4(3H)-one => 5-Amino-6-(5'-phosphoribosylamino)uracil. 2,5-Diamino-6-(5-phospho-D-ribosylamino)pyrimidin-4(3H)-one + H2O <=> 5-Amino-6-(5'-phosphoribosylamino)uracil + Ammonia (R03459, EC 3.5.4.26). Catalysed by diaminohydroxyphosphoribosylaminopyrimidine deaminase / 5-amino-6-(5-phosphoribosylamino)uracil reductase: ribD (H9L16_07890).
3) 5-Amino-6-(5'-phosphoribosylamino)uracil => 5-Amino-6-(5'-phospho-D-ribitylamino)uracil. 5-Amino-6-(5'-phospho-D-ribitylamino)uracil + NADP+ <=> 5-Amino-6-(5'-phosphoribosylamino)uracil + NADPH + H+ (R03458, EC 1.1.1.193). Catalysed by diaminohydroxyphosphoribosylaminopyrimidine deaminase / 5-amino-6-(5-phosphoribosylamino)uracil reductase: ribD.
4) 5-Amino-6-(5'-phospho-D-ribitylamino)uracil => 5-Amino-6-(1-D-ribitylamino)uracil. 5-Amino-6-(5'-phospho-D-ribitylamino)uracil + H2O <=> 5-Amino-6-(1-D-ribitylamino)uracil + Orthophosphate (R07280, EC 3.1.3.104). Catalysed by FMN hydrolase / 5-amino-6-(5-phospho-D-ribitylamino)uracil phosphatase: H9L16_06830.
5) New starting compound: D-Ribulose 5-phosphate => L-3,4-Dihydroxybutan-2-one 4-phosphate. D-Ribulose 5-phosphate <=> L-3,4-Dihydroxybutan-2-one 4-phosphate + Formate (R07281, EC 4.1.99.12). Catalysed by 3,4-dihydroxy 2-butanone 4-phosphate synthase / GTP cyclohydrolase II: ribB.
6) 5-Amino-6-(1-D-ribitylamino)uracil + L-3,4-Dihydroxybutan-2-one 4-phosphate => 6,7-Dimethyl-8-(D-ribityl)lumazine. 5-Amino-6-(1-D-ribitylamino)uracil + L-3,4-Dihydroxybutan-2-one 4-phosphate <=> 6,7-Dimethyl-8-(D-ribityl)lumazine + 2 H2O + Orthophosphate (R04457, EC 2.5.1.78). Catalysed by 6,7-dimethyl-8-ribityllumazine synthase: H9L16_07905.
7) 6,7-Dimethyl-8-(D-ribityl)lumazine => Riboflavin. 2 6,7-Dimethyl-8-(D-ribityl)lumazine <=> Riboflavin + 5-Amino-6-(1-D-ribitylamino)uracil (R00066, EC 2.5.1.9). Catalysed by riboflavin synthase: H9L16_07895.
8) Riboflavin => FMN. ATP + Riboflavin <=> ADP + FMN (R00549, EC 2.7.1.26). Catalysed by riboflavin kinase / FMN adenylyltransferase: H9L16_15640.
9) FMN => FAD. ATP + FMN <=> Diphosphate + FAD (R00161, EC 2.7.7.2). Catalysed by riboflavin kinase / FMN adenylyltransferase: H9L16_15640.

[Reaction sequence 4]
1) L-Glutamyl-tRNA(Glu) => (S)-4-Amino-5-oxopentanoate. Reaction R04109 (H9L16_09025), as in step 2 of reaction sequence 1.
2) (S)-4-Amino-5-oxopentanoate => 5-Aminolevulinate. Reaction R02272 (hemL), as in step 3 of reaction sequence 1.
3) 5-Aminolevulinate => Porphobilinogen. Reaction R00036 (hemB), as in step 4 of reaction sequence 1.
4) Porphobilinogen => Hydroxymethylbilane. Reaction R00084 (hemC), as in step 5 of reaction sequence 1.
5) Hydroxymethylbilane => Uroporphyrinogen III. Reaction R03165 (H9L16_04330), as in step 6 of reaction sequence 1.
6) Uroporphyrinogen III => Precorrin 2. 2 S-Adenosyl-L-methionine + Uroporphyrinogen III <=> 2 S-Adenosyl-L-homocysteine + Precorrin 2 (R03194, EC 2.1.1.107). Catalysed by uroporphyrin-III C-methyltransferase / precorrin-2 dehydrogenase / sirohydrochlorin ferrochelatase: cobA (H9L16_01360); uroporphyrin-III C-methyltransferase: H9L16_04335.
7) Precorrin 2 => Sirohydrochlorin. Precorrin 2 + NAD+ <=> Sirohydrochlorin + NADH + H+ (R03947, EC 1.3.1.76). Catalysed by uroporphyrin-III C-methyltransferase / precorrin-2 dehydrogenase / sirohydrochlorin ferrochelatase: cobA; precorrin-2 dehydrogenase: H9L16_01675.
8) Sirohydrochlorin => Siroheme. Siroheme + 2 H+ <=> Fe2+ + Sirohydrochlorin (R02864, EC 4.99.1.4). Catalysed by uroporphyrin-III C-methyltransferase / precorrin-2 dehydrogenase / sirohydrochlorin ferrochelatase: cobA.

[Reaction sequence 5 (genes listed for only part of it)]
1) GTP => Formamidopyrimidine nucleoside triphosphate. GTP + H2O <=> Formamidopyrimidine nucleoside triphosphate (R00428, EC 3.5.4.16). Catalysed by GTP cyclohydrolase IA: folE (H9L16_05630); GTP cyclohydrolase IB: H9L16_14895.
2) Formamidopyrimidine nucleoside triphosphate => 2,5-Diaminopyrimidine nucleoside triphosphate. Formamidopyrimidine nucleoside triphosphate + H2O <=> 2,5-Diaminopyrimidine nucleoside triphosphate + Formate (R05046, EC 3.5.4.16). Catalysed by GTP cyclohydrolase IA: folE; GTP cyclohydrolase IB: H9L16_14895.
3) 2,5-Diaminopyrimidine nucleoside triphosphate <=> 2,5-Diamino-6-(5'-triphosphoryl-3',4'-trihydroxy-2'-oxopentyl)-amino-4-oxopyrimidine (R05048, EC 3.5.4.16). Catalysed by GTP cyclohydrolase IA: folE; GTP cyclohydrolase IB: H9L16_14895.
4) 2,5-Diamino-6-(5'-triphosphoryl-3',4'-trihydroxy-2'-oxopentyl)-amino-4-oxopyrimidine => 7,8-Dihydroneopterin 3'-triphosphate. 7,8-Dihydroneopterin 3'-triphosphate + H2O <=> 2,5-Diamino-6-(5'-triphosphoryl-3',4'-trihydroxy-2'-oxopentyl)-amino-4-oxopyrimidine (R04639, EC 3.5.4.16). Catalysed by GTP cyclohydrolase IA: folE; GTP cyclohydrolase IB: H9L16_14895.
5) 7,8-Dihydroneopterin 3'-triphosphate => Dihydroneopterin phosphate. Reaction R04638. No gene is listed for this step.
6) Dihydroneopterin phosphate => 7,8-Dihydroneopterin. Reaction R04621. No gene is listed for this step.
Alternative to steps 5-6: 7,8-Dihydroneopterin 3'-triphosphate => 7,8-Dihydroneopterin. 7,8-Dihydroneopterin 3'-triphosphate + 3 H2O <=> 7,8-Dihydroneopterin + 3 Orthophosphate (R04620, EC 3.1.3.1). Catalysed by alkaline phosphatase: H9L16_09840.
7) 7,8-Dihydroneopterin => 6-(Hydroxymethyl)-7,8-dihydropterin. 7,8-Dihydroneopterin <=> Glycolaldehyde + 6-(Hydroxymethyl)-7,8-dihydropterin (R03504, EC 4.1.2.25). Catalysed by 7,8-dihydroneopterin aldolase/epimerase/oxygenase: folB (H9L16_03770).
8) 6-(Hydroxymethyl)-7,8-dihydropterin => 6-Hydroxymethyl-7,8-dihydropterin diphosphate. ATP + 6-(Hydroxymethyl)-7,8-dihydropterin <=> AMP + 6-Hydroxymethyl-7,8-dihydropterin diphosphate (R03503, EC 2.7.6.3). Catalysed by 2-amino-4-hydroxy-6-hydroxymethyldihydropteridine diphosphokinase: folK (H9L16_15335).
9) From the product of step 7: 6-(Hydroxymethyl)-7,8-dihydropterin => Dihydropteroate. 6-(Hydroxymethyl)-7,8-dihydropterin + 4-Aminobenzoate <=> Dihydropteroate + H2O (R03066, EC 2.5.1.15). Catalysed by dihydropteroate synthase: folP (H9L16_10000).
10) From the product of step 8: 6-Hydroxymethyl-7,8-dihydropterin diphosphate => Dihydropteroate. 6-Hydroxymethyl-7,8-dihydropterin diphosphate + 4-Aminobenzoate <=> Diphosphate + Dihydropteroate (R03067, EC 2.5.1.15). Catalysed by dihydropteroate synthase: folP.
11) Dihydropteroate => Dihydrofolate. ATP + Dihydropteroate + L-Glutamate <=> ADP + Orthophosphate + Dihydrofolate (R02237, EC 6.3.2.12, 6.3.2.17). Catalysed by dihydrofolate synthase / folylpolyglutamate synthase: folC (H9L16_09405).
12) Dihydrofolate <=> Tetrahydrofolate. Tetrahydrofolate + NAD+ <=> Dihydrofolate + NADH + H+ (R00936, EC 1.5.1.3). Catalysed by dihydrofolate reductase: H9L16_08755. Alternatively: Tetrahydrofolate + NADP+ <=> Dihydrofolate + NADPH + H+ (R00939, EC 1.5.1.3). Catalysed by dihydrofolate reductase: H9L16_08755.

[Reaction sequence 6]
1) UMP <=> UDP. ATP + UMP <=> ADP + UDP (R00158, EC 2.7.4.22). Catalysed by uridylate kinase: H9L16_00200.
2) UDP <=> UTP. ATP + UDP <=> ADP + UTP (R00156, EC 2.7.4.6). Catalysed by nucleoside-diphosphate kinase: ndk (H9L16_13470).
3) UTP => CTP. ATP + UTP + Ammonia <=> ADP + Orthophosphate + CTP (R00571, EC 6.3.4.2). Catalysed by CTP synthase: H9L16_09920. Alternatively: ATP + UTP + L-Glutamine + H2O <=> ADP + Orthophosphate + CTP + L-Glutamate (R00573, EC 6.3.4.2). Catalysed by CTP synthase: H9L16_09920.
4) CTP <=> CDP. ATP + CDP <=> ADP + CTP (R00570, EC 2.7.4.6). Catalysed by nucleoside-diphosphate kinase: ndk.

[Reaction sequence 7]
1) Pimeloyl-[acyl-carrier protein] => 8-Amino-7-oxononanoate. Pimeloyl-[acyl-carrier protein] + L-Alanine <=> 8-Amino-7-oxononanoate + Acyl-carrier protein + CO2 (R10124, EC 2.3.1.47). Catalysed by 8-amino-7-oxononanoate synthase: bioF (H9L16_04955).
2) New starting compound: Pimeloyl-CoA => 8-Amino-7-oxononanoate. Pimeloyl-CoA + L-Alanine <=> 8-Amino-7-oxononanoate + CoA + CO2 (R03210, EC 2.3.1.47). Catalysed by 8-amino-7-oxononanoate synthase: bioF.
3) 8-Amino-7-oxononanoate => 7,8-Diaminononanoate. S-Adenosyl-L-methionine + 8-Amino-7-oxononanoate <=> S-Adenosyl-4-methylthio-2-oxobutanoate + 7,8-Diaminononanoate (R03231, EC 2.6.1.62). Catalysed by adenosylmethionine---8-amino-7-oxononanoate aminotransferase: H9L16_08660.
4) 7,8-Diaminononanoate => Dethiobiotin. ATP + 7,8-Diaminononanoate + CO2 <=> ADP + Orthophosphate + Dethiobiotin (R03182, EC 6.3.3.3). Catalysed by dethiobiotin synthetase: bioD (H9L16_03140).
5) Dethiobiotin => Biotin. Dethiobiotin + Sulfur donor + 2 S-Adenosyl-L-methionine + 2 e- + 2 H+ <=> Biotin + 2 L-Methionine + 2 5'-Deoxyadenosine (R01078, EC 2.8.1.6). Catalysed by biotin synthase: bioB (H9L16_04960).

[Reaction sequence 8]
1) GTP => (8S)-3',8-Cyclo-7,8-dihydroguanosine 5'-triphosphate. GTP + S-Adenosyl-L-methionine + Reduced acceptor <=> (8S)-3',8-Cyclo-7,8-dihydroguanosine 5'-triphosphate + 5'-Deoxyadenosine + L-Methionine + Acceptor (R09394, EC 4.1.99.22). Catalysed by GTP 3',8-cyclase: moaA (H9L16_10595).
2) (8S)-3',8-Cyclo-7,8-dihydroguanosine 5'-triphosphate => Precursor Z. (8S)-3',8-Cyclo-7,8-dihydroguanosine 5'-triphosphate + H2O <=> Precursor Z + Diphosphate (R11372, EC 4.6.1.17). Catalysed by cyclic pyranopterin monophosphate synthase: moaC (H9L16_10600).
3) Precursor Z => Molybdopterin. Precursor Z + 2 Thiocarboxy-[sulfur-carrier protein] <=> Molybdopterin + 2 Sulfur-carrier protein (R09395, EC 2.8.1.12). Catalysed by molybdopterin synthase catalytic subunit: H9L16_10610.
4) Molybdopterin => Adenylated molybdopterin. ATP + Molybdopterin <=> Diphosphate + Adenylated molybdopterin (R09726, EC 2.7.7.75). Catalysed by molybdopterin adenylyltransferase: moaB (H9L16_09010).
5) Adenylated molybdopterin => Molybdoenzyme molybdenum cofactor. Adenylated molybdopterin + Molybdate <=> Molybdoenzyme molybdenum cofactor + AMP + H2O (R09735, EC 2.10.1.1). Catalysed by molybdopterin molybdotransferase: H9L16_13430.

[Reaction sequence 9]
1) IMP => N6-(1,2-Dicarboxyethyl)-AMP. GTP + IMP + L-Aspartate <=> GDP + Orthophosphate + N6-(1,2-Dicarboxyethyl)-AMP (R01135, EC 6.3.4.4). Catalysed by adenylosuccinate synthase: H9L16_10050.
2) N6-(1,2-Dicarboxyethyl)-AMP => AMP. N6-(1,2-Dicarboxyethyl)-AMP <=> Fumarate + AMP (R01083, EC 4.3.2.2). Catalysed by adenylosuccinate lyase: purB (H9L16_12595).
3) AMP => ADP. ATP + AMP <=> 2 ADP (R00127, EC 2.7.4.3). Catalysed by adenylate kinase: H9L16_02510.
4) ADP => ATP. ATP + NDP <=> ADP + Nucleoside triphosphate (R00331, EC 2.7.4.6). Catalysed by nucleoside-diphosphate kinase: ndk.

[Reaction sequence 10]
1) Octanoyl-[acp] => [Lipoyl-carrier protein E2]-N6-octanoyl-L-lysine. Octanoyl-[acp] + Lipoyl-carrier protein E2 <=> [Lipoyl-carrier protein E2]-N6-octanoyl-L-lysine + Acyl-carrier protein (R12427, EC 2.3.1.181). Catalysed by lipoyl(octanoyl) transferase: lipB (H9L16_06720).
2) [Lipoyl-carrier protein E2]-N6-octanoyl-L-lysine => Enzyme N6-(dihydrolipoyl)lysine. [Lipoyl-carrier protein E2]-N6-octanoyl-L-lysine + [Fe-S] cluster scaffold protein carrying a [4Fe-4S]2+ cluster + 2 S-Adenosyl-L-methionine + 2 Reduced [2Fe-2S] ferredoxin + 8 H+ <=> Enzyme N6-(dihydrolipoyl)lysine + [Fe-S] cluster scaffold protein + 2 Hydrogen sulfide + 4 Fe2+ + 2 L-Methionine + 2 5'-Deoxyadenosine + 2 Oxidized [2Fe-2S] ferredoxin (R12423, EC 2.8.1.8). Catalysed by lipoyl synthase: lipA (H9L16_06725).
3) From the substrate of step 1: Octanoyl-[acp] => [Glycine cleavage system H]-N6-octanoyl-L-lysine. Octanoyl-[acp] + Glycine cleavage system H <=> [Glycine cleavage system H]-N6-octanoyl-L-lysine + Acyl-carrier protein (R12428, EC 2.3.1.181). Catalysed by lipoyl(octanoyl) transferase: lipB.
4) [Glycine cleavage system H]-N6-octanoyl-L-lysine => Dihydrolipoylprotein. [Glycine cleavage system H]-N6-octanoyl-L-lysine + [Fe-S] cluster scaffold protein carrying a [4Fe-4S]2+ cluster + 2 S-Adenosyl-L-methionine + 2 Reduced [2Fe-2S] ferredoxin + 8 H+ <=> Dihydrolipoylprotein + [Fe-S] cluster scaffold protein + 2 Hydrogen sulfide + 4 Fe2+ + 2 L-Methionine + 2 5'-Deoxyadenosine + 2 Oxidized [2Fe-2S] ferredoxin (R12424, EC 2.8.1.8). Catalysed by lipoyl synthase: lipA.

[Reaction sequence 11]
1) L-Glutamate => gamma-L-Glutamyl-L-cysteine. ATP + L-Glutamate + L-Cysteine <=> ADP + Orthophosphate + gamma-L-Glutamyl-L-cysteine (R00894, EC 6.3.2.2). Catalysed by glutamate---cysteine ligase: H9L16_03690.
2) gamma-L-Glutamyl-L-cysteine => Glutathione. ATP + gamma-L-Glutamyl-L-cysteine + Glycine <=> ADP + Orthophosphate + Glutathione (R00497, EC 6.3.2.3). Catalysed by glutathione synthase: gshB (H9L16_08615), H9L16_14270.

[Reaction sequence 12 (genes listed for only part of it)]
1) Chorismate <=> 4-Hydroxybenzoate. 4-Hydroxybenzoate + Pyruvate <=> Chorismate (R01302, EC 4.1.3.40). Catalysed by chorismate lyase / 3-hydroxybenzoate synthase: H9L16_04465.
2) 4-Hydroxybenzoate + all-trans-Polyprenyl diphosphate => 4-Hydroxy-3-polyprenylbenzoate. all-trans-Polyprenyl diphosphate + 4-Hydroxybenzoate <=> 4-Hydroxy-3-polyprenylbenzoate + Diphosphate (R05000, EC 2.5.1.39). Catalysed by 4-hydroxybenzoate polyprenyltransferase: ubiA (H9L16_04970).
3) 4-Hydroxy-3-polyprenylbenzoate => 2-Polyprenylphenol. Reaction R04985. No gene is listed for this step.
4) 2-Polyprenylphenol => 2-Polyprenyl-6-hydroxyphenol. Reaction R08768. No gene is listed for this step.
5) 2-Polyprenyl-6-hydroxyphenol => 2-Polyprenyl-6-methoxyphenol. 2-Polyprenyl-6-hydroxyphenol + S-Adenosyl-L-methionine <=> 2-Polyprenyl-6-methoxyphenol + S-Adenosyl-L-homocysteine (R08769, EC 2.1.1.222). Catalysed by 2-polyprenyl-6-hydroxyphenyl methylase / 3-demethylubiquinone-9 3-methyltransferase: ubiG (H9L16_14910).
6) 2-Polyprenyl-6-methoxyphenol => 2-Methoxy-6-all-trans-polyprenyl-1,4-benzoquinol. 2-Polyprenyl-6-methoxyphenol + Oxygen <=> 2-Methoxy-6-all-trans-polyprenyl-1,4-benzoquinol + H2O (R12658, EC 1.14.13.-). Catalysed by 2-octaprenyl-6-methoxyphenol hydroxylase: ubiH (H9L16_08815).
7) 2-Methoxy-6-all-trans-polyprenyl-1,4-benzoquinol => 5-Methoxy-2-methyl-3-(all-trans-polyprenyl)benzene-1,4-diol. S-Adenosyl-L-methionine + 2-Methoxy-6-all-trans-polyprenyl-1,4-benzoquinol <=> S-Adenosyl-L-homocysteine + 5-Methoxy-2-methyl-3-(all-trans-polyprenyl)benzene-1,4-diol (R09737, EC 2.1.1.201). Catalysed by demethylmenaquinone methyltransferase / 2-methoxy-6-polyprenyl-1,4-benzoquinol methylase: ubiE (H9L16_06625).
8) 5-Methoxy-2-methyl-3-(all-trans-polyprenyl)benzene-1,4-diol => 3-Demethylubiquinol. 5-Methoxy-2-methyl-3-(all-trans-polyprenyl)benzene-1,4-diol + Reduced acceptor + Oxygen <=> 3-Demethylubiquinol + Acceptor + H2O (R12067, EC 1.14.99.60). Catalysed by 3-demethoxyubiquinol 3-hydroxylase: H9L16_08820; 3-demethoxyubiquinol 3-hydroxylase: coq7 (H9L16_07465).
9) 3-Demethylubiquinol => Ubiquinol. S-Adenosyl-L-methionine + 3-Demethylubiquinol <=> S-Adenosyl-L-homocysteine + Ubiquinol (R12657, EC 2.1.1.64). Catalysed by 2-polyprenyl-6-hydroxyphenyl methylase / 3-demethylubiquinone-9 3-methyltransferase: ubiG.

[Reaction sequence 13 (genes listed for only part of it)]
1) L-Tryptophan => L-Formylkynurenine. L-Tryptophan + Oxygen <=> L-Formylkynurenine (R00678, EC 1.13.11.11). Catalysed by tryptophan 2,3-dioxygenase: H9L16_07265.
2) L-Formylkynurenine => L-Kynurenine. L-Formylkynurenine + H2O <=> Formate + L-Kynurenine (R01959, EC 3.5.1.9). Catalysed by arylformamidase: H9L16_01200.
3) L-Kynurenine => 3-Hydroxy-L-kynurenine. L-Kynurenine + Oxygen + NADPH + H+ <=> 3-Hydroxy-L-kynurenine + NADP+ + H2O (R01960, EC 1.14.13.9). Catalysed by kynurenine 3-monooxygenase: H9L16_12730.
4) 3-Hydroxy-L-kynurenine => 3-Hydroxyanthranilate. 3-Hydroxy-L-kynurenine + H2O <=> 3-Hydroxyanthranilate + L-Alanine (R02668, EC 3.7.1.3). Catalysed by kynureninase: kynU (H9L16_12735).
5) 3-Hydroxyanthranilate => 2-Amino-3-carboxymuconate semialdehyde. 3-Hydroxyanthranilate + Oxygen <=> 2-Amino-3-carboxymuconate semialdehyde (R02665, EC 1.13.11.6). Catalysed by 3-hydroxyanthranilate 3,4-dioxygenase: H9L16_12745.
6) 2-Amino-3-carboxymuconate semialdehyde => Quinolinate. Quinolinate + H2O <=> 2-Amino-3-carboxymuconate semialdehyde (R04293). Non-enzymatic.
7) Quinolinate => Nicotinate D-ribonucleotide. Nicotinate D-ribonucleotide + Diphosphate + CO2 <=> Quinolinate + 5-Phospho-alpha-D-ribose 1-diphosphate (R03348, EC 2.4.2.19). Catalysed by nicotinate-nucleotide pyrophosphorylase (carboxylating): nadC (H9L16_00610).
8) Nicotinate D-ribonucleotide => Deamino-NAD+. Reaction R03005. No gene is listed for this step.
9) Deamino-NAD+ => NAD+. ATP + Deamino-NAD+ + L-Glutamine + H2O <=> AMP + Diphosphate + NAD+ + L-Glutamate (R00257, EC 6.3.5.1). Catalysed by NAD+ synthase (glutamine-hydrolysing): H9L16_08160.

[Reaction sequence 14]
1) L-Glutamine => Carbamoyl phosphate. 2 ATP + L-Glutamine + HCO3- + H2O <=> 2 ADP + Orthophosphate + L-Glutamate + Carbamoyl phosphate (R00575, EC 6.3.5.5). Catalysed by carbamoyl-phosphate synthase large subunit: carB (H9L16_12915); carbamoyl-phosphate synthase small subunit: carA (H9L16_12910).
2) Carbamoyl phosphate => N-Carbamoyl-L-aspartate. Carbamoyl phosphate + L-Aspartate <=> Orthophosphate + N-Carbamoyl-L-aspartate (R01397, EC 2.1.3.2). Catalysed by aspartate carbamoyltransferase catalytic subunit: H9L16_01500.
3) N-Carbamoyl-L-aspartate => (S)-Dihydroorotate. (S)-Dihydroorotate + H2O <=> N-Carbamoyl-L-aspartate (R01993, EC 3.5.2.3). Catalysed by dihydroorotase: H9L16_14885.
4) (S)-Dihydroorotate => Orotate. (S)-Dihydroorotate + Quinone <=> Orotate + Hydroquinone (R01868, EC 1.3.5.2). Catalysed by dihydroorotate dehydrogenase: H9L16_10915.
5) Orotate + 5-Phospho-alpha-D-ribose 1-diphosphate => Orotidine 5'-phosphate. Orotidine 5'-phosphate + Diphosphate <=> Orotate + 5-Phospho-alpha-D-ribose 1-diphosphate (R01870, EC 2.4.2.10). Catalysed by orotate phosphoribosyltransferase: pyrE (H9L16_03975).
6) Orotidine 5'-phosphate => UMP. Orotidine 5'-phosphate <=> UMP + CO2 (R00965, EC 4.1.1.23). Catalysed by orotidine-5'-phosphate decarboxylase: pyrF (H9L16_07870).

[Reaction sequence 15 (genes listed for only part of it)]
1) Sulfur-carrier protein => Adenylyl-[sulfur-carrier protein]. Reaction R07459. No gene is listed for this step.
2) Adenylyl-[sulfur-carrier protein] => Thiocarboxy-[sulfur-carrier protein]. Reaction R07461. No gene is listed for this step.
3) New starting compound: L-Tyrosine => Iminoglycine. Reaction R10246. No gene is listed for this step.
4) 1-Deoxy-D-xylulose 5-phosphate + Iminoglycine + Thiocarboxy-[sulfur-carrier protein] => 2-[(2R,5Z)-2-Carboxy-4-methylthiazol-5(2H)-ylidene]ethyl phosphate. 1-Deoxy-D-xylulose 5-phosphate + Iminoglycine + Thiocarboxy-[sulfur-carrier protein] <=> 2-[(2R,5Z)-2-Carboxy-4-methylthiazol-5(2H)-ylidene]ethyl phosphate + Sulfur-carrier protein + 2 H2O (R10247, EC 2.8.1.10). Catalysed by thiazole synthase: H9L16_02030.
5) 2-[(2R,5Z)-2-Carboxy-4-methylthiazol-5(2H)-ylidene]ethyl phosphate => 2-(2-Carboxy-4-methylthiazol-5-yl)ethyl phosphate. Reaction R09977. No gene is listed for this step.
6) New starting compound: Aminoimidazole ribotide => 4-Amino-2-methyl-5-(phosphooxymethyl)pyrimidine. Aminoimidazole ribotide + S-Adenosyl-L-methionine <=> 4-Amino-2-methyl-5-(phosphooxymethyl)pyrimidine + 5'-Deoxyadenosine + L-Methionine + Formate + CO (R03472, EC 4.1.99.17). Catalysed by phosphomethylpyrimidine synthase: thiC (H9L16_02585).
7) 4-Amino-2-methyl-5-(phosphooxymethyl)pyrimidine => 4-Amino-5-hydroxymethyl-2-methylpyrimidine diphosphate. ATP + 4-Amino-2-methyl-5-(phosphooxymethyl)pyrimidine <=> ADP + 4-Amino-5-hydroxymethyl-2-methylpyrimidine diphosphate (R04509, EC 2.7.4.7). Catalysed by hydroxymethylpyrimidine/phosphomethylpyrimidine kinase: thiD (H9L16_15400).
8) 4-Amino-5-hydroxymethyl-2-methylpyrimidine diphosphate + 2-(2-Carboxy-4-methylthiazol-5-yl)ethyl phosphate => Thiamin monophosphate. 4-Amino-5-hydroxymethyl-2-methylpyrimidine diphosphate + 2-(2-Carboxy-4-methylthiazol-5-yl)ethyl phosphate <=> Thiamin monophosphate + Diphosphate + CO2 (R10712, EC 2.5.1.3). Catalysed by thiamine-phosphate pyrophosphorylase: H9L16_02435.
9) Thiamin monophosphate => Thiamin diphosphate. ATP + Thiamin monophosphate <=> ADP + Thiamin diphosphate (R00617, EC 2.7.4.16). Catalysed by thiamine-monophosphate kinase: thiL (H9L16_07915).

[Reaction sequence 16 (genes listed for only part of it)]
1) D-Erythrose 4-phosphate <=> 4-Phospho-D-erythronate. Reaction R01825. No gene is listed for this step.
2) 4-Phospho-D-erythronate <=> 2-Oxo-3-hydroxy-4-phosphobutanoate. Reaction R04210. No gene is listed for this step.
3) 2-Oxo-3-hydroxy-4-phosphobutanoate <=> O-Phospho-4-hydroxy-L-threonine. O-Phospho-4-hydroxy-L-threonine + 2-Oxoglutarate <=> 2-Oxo-3-hydroxy-4-phosphobutanoate + L-Glutamate (R05085, EC 2.6.1.52). Catalysed by phosphoserine aminotransferase: serC (H9L16_11545).
4) O-Phospho-4-hydroxy-L-threonine => 2-Amino-3-oxo-4-phosphonooxybutyrate. O-Phospho-4-hydroxy-L-threonine + NAD+ <=> 2-Amino-3-oxo-4-phosphonooxybutyrate + NADH + H+ (R05681, EC 1.1.1.262). Catalysed by 4-hydroxythreonine-4-phosphate dehydrogenase: pdxA (H9L16_08780).
5) 2-Amino-3-oxo-4-phosphonooxybutyrate => 3-Amino-2-oxopropyl phosphate. 2-Amino-3-oxo-4-phosphonooxybutyrate <=> 3-Amino-2-oxopropyl phosphate + CO2 (R07406, EC 1.1.1.262). Catalysed by 4-hydroxythreonine-4-phosphate dehydrogenase: pdxA.
6) 3-Amino-2-oxopropyl phosphate => Pyridoxine phosphate. 3-Amino-2-oxopropyl phosphate + 1-Deoxy-D-xylulose 5-phosphate <=> Pyridoxine phosphate + Orthophosphate + 2 H2O (R05838, EC 2.6.99.2). Catalysed by pyridoxine 5-phosphate synthase: H9L16_05280.
7) Pyridoxine phosphate => Pyridoxal phosphate. Pyridoxine phosphate + Oxygen <=> Hydrogen peroxide + Pyridoxal phosphate (R00278, EC 1.4.3.5). Catalysed by pyridoxamine 5'-phosphate oxidase: pdxH (H9L16_01545).

[Reaction sequence 17 (genes listed for only part of it)]
1) L-Valine <=> 3-Methyl-2-oxobutanoic acid. L-Valine + 2-Oxoglutarate <=> 3-Methyl-2-oxobutanoic acid + L-Glutamate (R01214, EC 2.6.1.42). Catalysed by branched-chain amino acid aminotransferase: H9L16_01150, H9L16_01990, H9L16_02615.
2) 3-Methyl-2-oxobutanoic acid => 2-Dehydropantoate. 5,10-Methylenetetrahydrofolate + 3-Methyl-2-oxobutanoic acid + H2O <=> Tetrahydrofolate + 2-Dehydropantoate (R01226, EC 2.1.2.11). Catalysed by 3-methyl-2-oxobutanoate hydroxymethyltransferase: panB (H9L16_15330).
3) 2-Dehydropantoate => (R)-Pantoate. Reaction R02472. No gene is listed for this step.
4) New starting compound: L-Aspartate => beta-Alanine. L-Aspartate <=> beta-Alanine + CO2 (R00489, EC 4.1.1.11). Catalysed by aspartate 1-decarboxylase: H9L16_15320.
5) (R)-Pantoate + beta-Alanine => Pantothenate. ATP + (R)-Pantoate + beta-Alanine <=> AMP + Diphosphate + Pantothenate (R02473, EC 6.3.2.1). Catalysed by pantoate--beta-alanine ligase: H9L16_15325.

[Reaction sequence 18 (genes listed for only part of it)]
1) Tetrahydrofolate => 5,10-Methylenetetrahydrofolate. 5,10-Methylenetetrahydrofolate + Glycine + H2O <=> Tetrahydrofolate + L-Serine (R00945, EC 2.1.2.1). Catalysed by glycine hydroxymethyltransferase: H9L16_07880.
2) 5,10-Methylenetetrahydrofolate <=> 5,10-Methenyltetrahydrofolate. 5,10-Methylenetetrahydrofolate + NADP+ <=> 5,10-Methenyltetrahydrofolate + NADPH (R01220, EC 1.5.1.5). Catalysed by methylenetetrahydrofolate dehydrogenase (NADP+) / methenyltetrahydrofolate cyclohydrolase: folD (H9L16_13405).
3) 5,10-Methenyltetrahydrofolate <=> 10-Formyltetrahydrofolate. 5,10-Methenyltetrahydrofolate + H2O <=> 10-Formyltetrahydrofolate + H+ (R01655, EC 3.5.4.9). Catalysed by methylenetetrahydrofolate dehydrogenase (NADP+) / methenyltetrahydrofolate cyclohydrolase: folD.
4) 10-Formyltetrahydrofolate => Tetrahydrofolate. Reaction R00943. No gene is listed for this step.

[Further reactions]
Demethylmenaquinol => Menaquinol. Demethylmenaquinol + S-Adenosyl-L-methionine <=> Menaquinol + S-Adenosyl-L-homocysteine (R09736, EC 2.1.1.163). Catalysed by demethylmenaquinone methyltransferase / 2-methoxy-6-polyprenyl-1,4-benzoquinol methylase: ubiE.
Cob(II)yrinate a,c diamide => Adenosyl cobyrinate a,c diamide. 2 ATP + 2 Cob(II)yrinate a,c diamide + [Reduced NADPH---hemoprotein reductase] <=> 2 Triphosphate + 2 Adenosyl cobyrinate a,c diamide + [Oxidized NADPH---hemoprotein reductase] (R12184, EC 2.5.1.17). Catalysed by cob(I)alamin adenosyltransferase: H9L16_08805.
Coproporphyrin III => Fe-coproporphyrin III. Fe-coproporphyrin III + 2 H+ <=> Coproporphyrin III + Fe2+ (R11329, EC 4.99.1.9). Catalysed by protoporphyrin/coproporphyrin ferrochelatase: hemH.
D-Glucose 1-phosphate => UDP-glucose. UTP + D-Glucose 1-phosphate <=> Diphosphate + UDP-glucose (R00289, EC 2.7.7.9). Catalysed by UTP--glucose-1-phosphate uridylyltransferase: galU (H9L16_13490).
UDP-glucose => UDP-glucuronate. UDP-glucose + H2O + 2 NAD+ <=> UDP-glucuronate + 2 NADH + 2 H+ (R00286, EC 1.1.1.22). Catalysed by UDPglucose 6-dehydrogenase: H9L16_12650.
Thiamin monophosphate => Thiamine. Thiamin monophosphate + H2O <=> Thiamine + Orthophosphate (R02135, EC 3.1.3.1). Catalysed by alkaline phosphatase: H9L16_09840.
(2R)-O-Phospho-3-sulfolactate => (2R)-3-Sulfolactate. (2R)-O-Phospho-3-sulfolactate + H2O <=> (2R)-3-Sulfolactate + Orthophosphate (R05789, EC 3.1.3.71). Catalysed by 2-phosphosulfolactate phosphatase: H9L16_10245.
Pantothenate => D-4'-Phosphopantothenate. ATP + Pantothenate <=> ADP + D-4'-Phosphopantothenate (R03018, EC 2.7.1.33). Catalysed by type III pantothenate kinase: H9L16_07195.
Dephospho-CoA => CoA. ATP + Dephospho-CoA <=> ADP + CoA (R00130, EC 2.7.1.24). Catalysed by dephospho-CoA kinase: H9L16_08045.
8-Amino-7-(carboxyamino)nonanoate => Dethiobiotin. 8-Amino-7-(carboxyamino)nonanoate + ATP <=> Dethiobiotin + ADP + Orthophosphate (R12934, EC 6.3.3.3). Catalysed by dethiobiotin synthetase: bioD.
4-Amino-4-deoxychorismate => 4-Aminobenzoate. 4-Amino-4-deoxychorismate <=> 4-Aminobenzoate + Pyruvate (R05553, EC 4.1.3.38). Catalysed by 4-amino-4-deoxychorismate lyase: pabC (H9L16_10725).
Phylloquinone => Phylloquinol. Phylloquinone + NADH + H+ <=> Phylloquinol + NAD+ (R03816, EC 1.6.5.2). Catalysed by NAD(P)H dehydrogenase (quinone): wrbA (H9L16_08975).
Heme => Heme O. Heme + H2O + trans,trans-Farnesyl diphosphate <=> Heme O + Diphosphate (R07411, EC 2.5.1.141). Catalysed by heme o synthase: H9L16_03820.
Heme O => Heme A. Heme O + H2O + 2 Acceptor <=> Heme A + 2 Reduced acceptor (R07412, EC 1.17.99.9). Catalysed by heme a synthase: H9L16_03825.
GTP => 7,8-Dihydroneopterin 3'-triphosphate. GTP + H2O <=> 7,8-Dihydroneopterin 3'-triphosphate + Formate (R00424, EC 3.5.4.16). Catalysed by GTP cyclohydrolase IA: folE; GTP cyclohydrolase IB: H9L16_14895.
7,8-Dihydroneopterin 3'-triphosphate => 6-Pyruvoyltetrahydropterin. 7,8-Dihydroneopterin 3'-triphosphate <=> 6-Pyruvoyltetrahydropterin + Triphosphate (R04286, EC 4.2.3.12). Catalysed by 6-pyruvoyltetrahydropterin/6-carboxytetrahydropterin synthase: H9L16_03760.
4-Methyl-5-(2-phosphooxyethyl)thiazole + 4-Amino-5-hydroxymethyl-2-methylpyrimidine diphosphate => Thiamin monophosphate. 4-Amino-5-hydroxymethyl-2-methylpyrimidine diphosphate + 4-Methyl-5-(2-phosphooxyethyl)thiazole <=> Diphosphate + Thiamin monophosphate (R03223, EC 2.5.1.3). Catalysed by thiamine-phosphate pyrophosphorylase: H9L16_02435.
Menaquinone => Menaquinol. Menaquinone + H+ + NADH <=> Menaquinol + NAD+ (R02964, EC 1.6.5.2). Catalysed by NAD(P)H dehydrogenase (quinone): wrbA.
NAD+ => NADP+. ATP + NAD+ <=> ADP + NADP+ (R00104, EC 2.7.1.23). Catalysed by NAD+ kinase: H9L16_12695.
Dihydrofolate <=> Folate. Dihydrofolate + NAD+ <=> Folate + NADH + H+ (R02235, EC 1.5.1.3). Catalysed by dihydrofolate reductase: H9L16_08755.
Folate => Tetrahydrofolate. Tetrahydrofolate + 2 NAD+ <=> Folate + 2 NADH + 2 H+ (R00937, EC 1.5.1.3). Catalysed by dihydrofolate reductase: H9L16_08755.
Tetrahydrofolate <=> THF-L-glutamate. ATP + Tetrahydrofolate + L-Glutamate <=> ADP + Orthophosphate + THF-L-glutamate (R00942, EC 6.3.2.17). Catalysed by dihydrofolate synthase / folylpolyglutamate synthase: folC.
Folate => Tetrahydrofolate. Tetrahydrofolate + 2 NADP+ <=> Folate + 2 NADPH + 2 H+ (R00940, EC 1.5.1.3). Catalysed by dihydrofolate reductase: H9L16_08755.
Dihydrofolate <=> Folate. Dihydrofolate + NADP+ <=> Folate + NADPH + H+ (R02236, EC 1.5.1.3). Catalysed by dihydrofolate reductase: H9L16_08755.
UDP-glucuronate <=> UDP-D-galacturonate (R01385, EC 5.1.3.6). Catalysed by UDP-glucuronate 4-epimerase: H9L16_11425.
4-Amino-5-hydroxymethyl-2-methylpyrimidine => 4-Amino-2-methyl-5-(phosphooxymethyl)pyrimidine. ATP + 4-Amino-5-hydroxymethyl-2-methylpyrimidine <=> ADP + 4-Amino-2-methyl-5-(phosphooxymethyl)pyrimidine (R03471, EC 2.7.1.49). Catalysed by hydroxymethylpyrimidine/phosphomethylpyrimidine kinase: thiD.
Enzyme N6-(dihydrolipoyl)lysine <=> Enzyme N6-(lipoyl)lysine. Enzyme N6-(dihydrolipoyl)lysine + NAD+ <=> Enzyme N6-(lipoyl)lysine + NADH + H+ (R07618, EC 1.8.1.4). Catalysed by dihydrolipoyl dehydrogenase: lpdA (H9L16_03280).
L-Methionine => S-Adenosyl-L-methionine. Orthophosphate + Diphosphate + S-Adenosyl-L-methionine <=> ATP + L-Methionine + H2O (R00177, EC 2.5.1.6). Catalysed by S-adenosylmethionine synthetase: H9L16_01930.
Cob(I)alamin => Cobamide coenzyme. ATP + Cob(I)alamin <=> Triphosphate + Cobamide coenzyme (R01492, EC 2.5.1.17). Catalysed by cob(I)alamin adenosyltransferase: H9L16_08805.
3-(4-Hydroxyphenyl)pyruvate => Homogentisate. 3-(4-Hydroxyphenyl)pyruvate + Oxygen <=> Homogentisate + CO2 (R02521, EC 1.13.11.27). Catalysed by 4-hydroxyphenylpyruvate dioxygenase: hppD (H9L16_07280).
7,8-Dihydrobiopterin => Tetrahydrobiopterin. Tetrahydrobiopterin + NADP+ <=> 7,8-Dihydrobiopterin + NADPH + H+ (R11765, EC 1.5.1.3). Catalysed by dihydrofolate reductase: H9L16_08755.
THF-polyglutamate <=> THF-polyglutamate. ATP + THF-polyglutamate(n) + L-Glutamate <=> ADP + Orthophosphate + THF-polyglutamate(n+1) (R04241, EC 6.3.2.17). Catalysed by dihydrofolate synthase / folylpolyglutamate synthase: folC.

Name of this pathway: Biosynthesis of cofactors - Thermomonas carbonis
KEGG pathway tcn01240
Class: Pathway map

[Modules complete in this genome]
Riboflavin biosynthesis, plants and bacteria, GTP => riboflavin/FMN/FAD (M00125)
Tetrahydrofolate biosynthesis, GTP => THF (M00126)
Adenine ribonucleotide biosynthesis, IMP => ADP,ATP (M00049)
Pyrimidine ribonucleotide biosynthesis, UMP => UDP/UTP,CDP/CTP (M00052)
Glutathione biosynthesis, glutamate => glutathione (M00118)
Heme biosynthesis, plants and bacteria, glutamate => heme (M00121)
Biotin biosynthesis, pimeloyl-ACP/CoA => biotin (M00123)
Pimeloyl-ACP biosynthesis, BioC-BioH pathway, malonyl-ACP => pimeloyl-ACP (M00572)
Siroheme biosynthesis, glutamyl-tRNA => siroheme (M00846)
Lipoic acid biosynthesis, plants and bacteria, octanoyl-ACP => dihydrolipoyl-E2/H (M00881)
Molybdenum cofactor biosynthesis, GTP => molybdenum cofactor (M00880)
